A KEGG organism pathway
Organism: Streptococcus thermophilus ASCC 1275 (Prokaryotes > Bacteria > Bacilli > Streptococcus)
Projected from a reference pathway through KEGG orthologs, so not all of it need apply to this organism.
Only part of this genome's gene assignments is listed here.

[Reaction sequence 1]
Step 1: D-Glucose 1-phosphate => dTDP-glucose. dTTP + D-Glucose 1-phosphate <=> Diphosphate + dTDP-glucose (R02328, EC 2.7.7.24). Catalysed by glucose-1-phosphate thymidylyltransferase: T303_07165.
Step 2: dTDP-glucose => dTDP-4-oxo-6-deoxy-D-glucose. dTDP-glucose <=> dTDP-4-oxo-6-deoxy-D-glucose + H2O (R06513, EC 4.2.1.46). Catalysed by dTDP-glucose 4,6-dehydratase: T303_07155.
Step 3: dTDP-4-oxo-6-deoxy-D-glucose <=> dTDP-4-dehydro-beta-L-rhamnose (R06514, EC 5.1.3.13). Catalysed by dTDP-4-dehydrorhamnose 3,5-epimerase: T303_04205.
Step 4: dTDP-4-dehydro-beta-L-rhamnose => dTDP-L-rhamnose. dTDP-L-rhamnose + NADP+ <=> dTDP-4-dehydro-beta-L-rhamnose + NADPH + H+ (R02777, EC 1.1.1.133). Catalysed by dTDP-4-dehydrorhamnose reductase: T303_08250.

This pathway is Polyketide sugar unit biosynthesis - Streptococcus thermophilus ASCC 1275.
KEGG pathway sthe00523
Class: Metabolism > Metabolism of terpenoids and polyketides

[Modules complete in this genome]
dTDP-L-Rha biosynthesis, Glc-1P => dTDP-L-Rha (M00793)
